Nitrogen metabolism in Methanosarcina barkeri str. Fusaro
Subsystem of Methanosarcina_barkeri_str._fusaro_SEED_model (dengxiao01/model_contorl), a genome-scale metabolic model of Methanosarcina barkeri str. Fusaro. It holds 3 reactions and 10 genes.
The model file names no subsystems; reactions are grouped by the subsystem or pathway that their identifiers have in BiGG, VMH, KEGG or MetaCyc, so a group may be only a fragment of its pathway.

- H(+) + 2-oxoglutarate + L-glutamine + NADPH ⇌ NADP(+) + 2 L-glutamate in the cytoplasm. mnxr100291c3 (EC 1.4.1.13), encoded by peg.904.
- CO2 + H2O ⇌ H(+) + hydrogencarbonate in the cytoplasm. mnxr100482c3 (EC 4.2.1.1), encoded by peg.2739.
- H2 + 8 an oxidized ferredoxin [iron-sulfur] cluster + 16 ADP + 2 NH4(+) + 16 phosphate ⇌ 8 a reduced ferredoxin [iron-sulfur] cluster + 16 ATP + N2 + 16 H2O in the cytoplasm. mnxr109381c3 (EC 1.18.6.1), encoded by (peg.1833 and peg.1834 and peg.1835) or (peg.2074 and peg.2075 and peg.2076) or (peg.222 and peg.223).